A KEGG organism pathway
Organism: Rhodococcus sp. BH4 (Prokaryotes > Bacteria > Actinomycetota > Rhodococcus)
Genes are placed on KEGG's reference pathway by orthology. The organism may not use every step.
Only part of this genome's gene assignments is listed here.

Genes:
* A0W34_17930: DNA polymerase III subunit delta [K02340; EC 2.7.7.7]
* A0W34_24060: DNA polymerase III subunit epsilon [K02342; EC 2.7.7.7]
* A0W34_02040: DNA polymerase III subunit gamma/tau [K02343; EC 2.7.7.7]

The pathway described above: Mismatch repair - Rhodococcus sp. BH4
KEGG pathway rhbh03430
Class: Genetic Information Processing > Replication and repair
